Pathway: Glycerolipid metabolism - Halomonas sp. SS10-MC5
KEGG pathway hcam00561
Organism: Halomonas sp. SS10-MC5 (Prokaryotes > Bacteria > other Gammaproteobacteria > Halomonas)
Projected from a reference pathway through KEGG orthologs, so not all of it need apply to this organism.
Class: Metabolism > Lipid metabolism

[Reactions]
- sn-Glycerol 3-phosphate => 1-Acyl-sn-glycerol 3-phosphate. sn-Glycerol 3-phosphate + Acyl-CoA <=> 1-Acyl-sn-glycerol 3-phosphate + CoA (R00851, EC 2.3.1.15). Catalysed by glycerol-3-phosphate O-acyltransferase: plsB (I4484_04330).
- 1-Acyl-sn-glycerol 3-phosphate => Phosphatidate. Phosphatidate + CoA <=> 1-Acyl-sn-glycerol 3-phosphate + Acyl-CoA (R02241, EC 2.3.1.51). Catalysed by 1-acyl-sn-glycerol-3-phosphate acyltransferase: I4484_18210, I4484_02280.
- Glycerol => sn-Glycerol 3-phosphate. ATP + Glycerol <=> ADP + sn-Glycerol 3-phosphate (R00847, EC 2.7.1.30). Catalysed by glycerol kinase: glpK (I4484_09705).
- Acyl phosphate + sn-Glycerol 3-phosphate => 1-Acyl-sn-glycerol 3-phosphate. Acyl phosphate + sn-Glycerol 3-phosphate <=> 1-Acyl-sn-glycerol 3-phosphate + Orthophosphate (R12241, EC 2.3.1.275). Catalysed by acyl phosphate:glycerol-3-phosphate acyltransferase: plsY (I4484_04920).
- 1,2-Diacyl-sn-glycerol => Phosphatidate. ATP + 1,2-Diacyl-sn-glycerol <=> ADP + Phosphatidate (R02240, EC 2.7.1.107). Catalysed by diacylglycerol kinase (ATP): I4484_19125.
- D-Glyceraldehyde <=> D-Glycerate. D-Glyceraldehyde + NAD+ + H2O <=> D-Glycerate + NADH + H+ (R01752, EC 1.2.1.3). Catalysed by aldehyde dehydrogenase (NAD+): I4484_16575.
- D-Glycerate => 2-Phospho-D-glycerate. D-Glycerate + ATP <=> 2-Phospho-D-glycerate + ADP (R08572, EC 2.7.1.165). Catalysed by glycerate 2-kinase: I4484_12420; glycerate 2-kinase: I4484_16230.
- Acyl-[acyl-carrier protein] => Acyl phosphate. Acyl-[acyl-carrier protein] + Orthophosphate <=> Acyl phosphate + Acyl-carrier protein (R12240, EC 2.3.1.274). Catalysed by phosphate acyltransferase: plsX (I4484_08220).
